One subsystem of Path2Models BMID000000140926, a genome-scale metabolic model of Geobacter metallireducens (strain GS-15 / ATCC 53774 / DSM 7210): 26 reactions and 56 genes.
The model assigns no subsystems; reactions are grouped by the KEGG pathway of their KEGG reaction, so a group may be only a fragment of its pathway. Arrows are two-way because the pipeline did not curate directions.

reaction | equation | compartment | EC | gene rule | PMID
selenophosphate:L-seryl-tRNASec selenium transferase | H(+) + phosphate + L-selenocysteinyl-tRNA(Sec) ⇌ selenophosphate + L-seryl-tRNA(Sec) | intracellular | 2.9.1.1 | Gmet_0061 or MetaCyc_GHNY_61_MONOMER | -
L-serine:tRNASec ligase (AMP-forming) | H(+) + ATP + L-serine + tRNA(Sec) ⇌ diphosphate(3-) + AMP + L-seryl-tRNA(Sec) | intracellular | 6.1.1.11 | Gmet_3528 or MetaCyc_GHNY_3584_MONOMER | -
L-glutamate:tRNA(Glu) ligase (AMP-forming) | ATP + L-glutamate + tRNA(Glu) ⇌ diphosphate(3-) + AMP + L-glutamyl-tRNA(Glu) | intracellular | 6.1.1.17, 6.1.1.24 | Gmet_1736 or MetaCyc_GHNY_1807_MONOMER or MetaCyc_GHNY_1763_MONOMER | -
Glu-tRNA(Gln):L-glutamine amido-ligase(ADP-forming) | H2O + ATP + L-glutamine zwitterion + L-glutamyl-tRNA(Glu) ⇌ 2 H(+) + ADP + L-glutamate + Gln-tRNA(Gln) + phosphate | intracellular | 6.3.5.7 | Gmet_0073 or Gmet_0075 or Gmet_0076 or MetaCyc_GHNY_73_MONOMER or MetaCyc_GHNY_75_MONOMER | -
L-Glutamine:tRNA(Gln) ligase (AMP-forming) | H(+) + diphosphate(3-) + AMP + Gln-tRNA(Gln) ⇌ ATP + L-glutamine zwitterion + tRNA(Gln) | intracellular | 6.1.1.18 | Gmet_0058 or MetaCyc_GHNY_58_MONOMER | -
Asp-tRNA(Asn):L-glutamine amido-ligase (ADP-forming) | H2O + ATP + L-glutamine zwitterion + L-aspartyl-tRNA(Asn) ⇌ 2 H(+) + ADP + L-glutamate + Asn-tRNA(Asn) + phosphate | intracellular | 6.3.5.6 | Gmet_0073 or Gmet_0075 or Gmet_0076 | -
L-Asparagine:tRNA(Asn) ligase (AMP-forming) | H(+) + diphosphate(3-) + AMP + Asn-tRNA(Asn) ⇌ L-asparagine zwitterion + ATP + tRNA(Asn) | intracellular | 6.1.1.22 | Gmet_2412 or MetaCyc_GHNY_2451_MONOMER | -
L-Glutamate:tRNA(Gln) ligase (AMP-forming) | H(+) + ATP + tRNA(Gln) + L-glutamate ⇌ diphosphate(3-) + AMP + L-glutamyl-tRNA(Glu) | intracellular | 6.1.1.24 | MetaCyc_GHNY_1763_MONOMER | -
L-Isoleucine:tRNA(Ile) ligase (AMP-forming) | H(+) + diphosphate(3-) + AMP + L-isoleucyl-tRNA(Ile) ⇌ L-isoleucine zwitterion + ATP + tRNA(Ile) | intracellular | 6.1.1.5 | Gmet_0351 or MetaCyc_GHNY_351_MONOMER | -
L-Histidine:tRNA(His) ligase (AMP-forming) | H(+) + diphosphate(3-) + AMP + L-histidyl-tRNA(His) ⇌ L-histidine zwitterion + ATP + tRNA(His) | intracellular | 6.1.1.21 | Gmet_1913 or MetaCyc_GHNY_1949_MONOMER or MetaCyc_GHNY_3304_MONOMER | -
L-Phenylalanine:tRNA(Ala) ligase (AMP-forming) | H(+) + diphosphate(3-) + AMP + L-phenylalanyl-tRNA(Phe) ⇌ ATP + tRNA(Phe) + L-phenylalanine | intracellular | 6.1.1.20 | Gmet_1415 or Gmet_1416 or MetaCyc_GHNY_1436_MONOMER or MetaCyc_GHNY_1437_MONOMER | -
L-Arginine:tRNA(Arg) ligase (AMP-forming) | 2 H(+) + diphosphate(3-) + AMP + Arg-tRNA(Arg) ⇌ ATP + L-argininium(1+) + tRNA(Arg) | intracellular | 6.1.1.19 | Gmet_1434 or MetaCyc_GHNY_1457_MONOMER | -
L-Cysteine:tRNA(Cys) ligase (AMP-forming) | H(+) + ATP + L-cysteine zwitterion + tRNA(Cys) ⇌ diphosphate(3-) + AMP + L-cysteinyl-tRNA(Cys) | intracellular | 6.1.1.16 | Gmet_0057 or MetaCyc_GHNY_57_MONOMER | -
glycine:tRNA(Gly) ligase (AMP-forming) | H(+) + diphosphate(3-) + AMP + glycyl-tRNA(Gly) ⇌ glycine + ATP + tRNA(Gly) | intracellular | 6.1.1.14 | Gmet_2941 or Gmet_2942 or MetaCyc_GHNY_2987_MONOMER or MetaCyc_GHNY_2988_MONOMER | -
L-Aspartate:tRNA(Asp) ligase (AMP-forming) | ATP + L-aspartate(1-) + tRNA(Asp) ⇌ diphosphate(3-) + AMP + L-aspartyl-tRNA(Asn) | intracellular | 6.1.1.12, 6.1.1.23 | Gmet_1357 or MetaCyc_GHNY_1377_MONOMER | -
L-Serine:tRNA(Ser) ligase (AMP-forming) | H(+) + diphosphate(3-) + AMP + L-seryl-tRNA(Ser) ⇌ ATP + L-serine + tRNA(Ser) | intracellular | 6.1.1.11 | Gmet_3528 or MetaCyc_GHNY_3584_MONOMER | -
L-Methionine:tRNAMet ligase (AMP-forming) | H(+) + diphosphate(3-) + AMP + Met-tRNA(Met) ⇌ ATP + L-methionine zwitterion + tRNA(Met) | intracellular | 6.1.1.10 | Gmet_2321 or MetaCyc_GHNY_2360_MONOMER | -
L-Valine:tRNAVal ligase (AMP-forming) | H(+) + diphosphate(3-) + AMP + L-valyl-tRNA(Val) ⇌ L-valine zwitterion + ATP + tRNA(Val) | intracellular | 6.1.1.9 | Gmet_0956 or MetaCyc_GHNY_964_MONOMER | -
L-Alanine:tRNA(Ala) ligase (AMP-forming) | H(+) + diphosphate(3-) + AMP + Ala-tRNA(Ala) ⇌ ATP + L-alanine zwitterion + tRNA(Ala) | intracellular | 6.1.1.7 | Gmet_0201 or MetaCyc_GHNY_202_MONOMER | -
L-Lysine:tRNALys ligase (AMP-forming) | H(+) + ATP + L-lysinium(1+) + MNXM95609 ⇌ diphosphate(3-) + AMP + L-lysyl-tRNA(Lys) | intracellular | 6.1.1.6 | Gmet_1839 or Gmet_2360 or MetaCyc_GHNY_2399_MONOMER | -
L-Leucine:tRNA(Leu) ligase (AMP-forming) | H(+) + diphosphate(3-) + AMP + Leu-tRNA(Leu) ⇌ L-leucine zwitterion + ATP + tRNA(Leu) | intracellular | 6.1.1.4 | Gmet_2300 or MetaCyc_GHNY_2339_MONOMER | -
L-Threonine:tRNA(Thr) ligase (AMP-forming) | H(+) + diphosphate(3-) + AMP + L-threonyl-tRNA(Thr) ⇌ L-threonine zwitterion + ATP + tRNA(Thr) | intracellular | 6.1.1.3 | Gmet_1411 or MetaCyc_GHNY_1432_MONOMER | -
L-Tryptophan -tRNA(Trp) ligase (AMP-forming) | H(+) + diphosphate(3-) + AMP + L-tryptophyl-tRNA(Trp) ⇌ ATP + tRNA(Trp) + L-tryptophan zwitterion | intracellular | 6.1.1.2 | Gmet_1960 or MetaCyc_GHNY_1998_MONOMER | -
L-Tyrosine:tRNA(Tyr) ligase (AMP-forming) | H(+) + diphosphate(3-) + AMP + L-tyrosyl-tRNA(Tyr) ⇌ ATP + L-tyrosine zwitterion + tRNA(Tyr) | intracellular | 6.1.1.1 | Gmet_1182 or MetaCyc_GHNY_1192_MONOMER | -
L-proline:tRNA(Pro) ligase (AMP-forming) | H(+) + diphosphate(3-) + AMP + L-prolyl-tRNA(Pro) ⇌ L-proline + ATP + tRNA(Pro) | intracellular | 6.1.1.15 | Gmet_1354 or MetaCyc_GHNY_1372_MONOMER | -
10-Formyltetrahydrofolate:L-methionyl-tRNA N-formyltransferase | (6S)-5,6,7,8-tetrahydrofolate + N-formylmethionyl-tRNA(fMet) ⇌ 10-formyltetrahydrofolate(2-) + Met-tRNA(Met) | intracellular | 2.1.2.9 | Gmet_0884 or Gmet_3339 | -

Subsystem: Aminoacyl-tRNA biosynthesis